bg11-EX_photon_e:95.61-rnase_mutant_39Context_Model (extrevaro/e-merlin): Intracellular demand
Organism: an organism or community that the file does not name
1 reaction.
The model file names no subsystems; reactions are grouped by the subsystem or pathway that their identifiers have in BiGG, VMH, KEGG or MetaCyc, so a group may be only a fragment of its pathway.

Boundary reactions, cytosol, leaves the system: 5-Methylthio-5-deoxy-D-ribulose 1-phosphate.